A KEGG organism pathway
Organism: Calothrix sp. 336/3 (Prokaryotes > Bacteria > Cyanobacteriota > Calothrix)
Derived from the reference map by orthology, which does not show that the pathway is active here.

Reactions
- L-Aspartate => 4-Phospho-L-aspartate. ATP + L-Aspartate <=> ADP + 4-Phospho-L-aspartate (R00480, EC 2.7.2.4). Catalysed by aspartate kinase: IJ00_05735.
- Sulfate => Adenylyl sulfate. ATP + Sulfate <=> Diphosphate + Adenylyl sulfate (R00529, EC 2.7.7.4). Catalysed by sulfate adenylyltransferase: sat (IJ00_17400).
- Pyruvate + L-Aspartate 4-semialdehyde => (2S,4S)-4-Hydroxy-2,3,4,5-tetrahydrodipicolinate. L-Aspartate 4-semialdehyde + Pyruvate <=> (2S,4S)-4-Hydroxy-2,3,4,5-tetrahydrodipicolinate + H2O (R10147, EC 4.3.3.7). Catalysed by 4-hydroxy-tetrahydrodipicolinate synthase: IJ00_11635.
- (2S,4S)-4-Hydroxy-2,3,4,5-tetrahydrodipicolinate => 2,3,4,5-Tetrahydrodipicolinate. 2,3,4,5-Tetrahydrodipicolinate + NAD+ + H2O <=> (2S,4S)-4-Hydroxy-2,3,4,5-tetrahydrodipicolinate + NADH + H+ (R04198, EC 1.17.1.8). Catalysed by 4-hydroxy-tetrahydrodipicolinate reductase: IJ00_17440.
- (2S,4S)-4-Hydroxy-2,3,4,5-tetrahydrodipicolinate => 2,3,4,5-Tetrahydrodipicolinate. 2,3,4,5-Tetrahydrodipicolinate + NADP+ + H2O <=> (2S,4S)-4-Hydroxy-2,3,4,5-tetrahydrodipicolinate + NADPH + H+ (R04199, EC 1.17.1.8). Catalysed by 4-hydroxy-tetrahydrodipicolinate reductase: IJ00_17440.
- (S)-4-Hydroxymandelate => 4-Hydroxyphenylglyoxylate. (S)-4-Hydroxymandelate + Oxygen <=> 4-Hydroxyphenylglyoxylate + Hydrogen peroxide (R06633, EC 1.1.3.46). Catalysed by 4-hydroxymandelate oxidase: IJ00_16930.

Other genes on the map
- IJ00_11630: aspartate-semialdehyde dehydrogenase [K00133; EC 1.2.1.11]

This pathway is Monobactam biosynthesis - Calothrix sp. 336/3.
KEGG pathway calh00261
Class: Metabolism > Biosynthesis of other secondary metabolites

Monobactams are beta-lactam antibiotics containing a monocyclic beta-lactam nucleus, which is structurally different from penicillin and cephalosporin core structures with another fused ring. This diagram shows biosynthesis of nocardicin A, a naturally occurring monobactam, via the pentapeptide formed by condensation of L-4-hydroxyphenylglycine (L-pHPG), L-arginine and L-serine. Other naturally occurring monobactams are also shown but the biosynthetic pathway is not yet fully characterized. Sulfazecin and other 3-aminomonobactamic acid derivatives are derived from serine or threonine, and tabtoxinine-beta-lactam is a phytotoxin. Aztreonam, a synthetic monobactam originally isolated as SQ 26,180 from Chromobacterium violaceum, is the first clinically used monobactam.
